iMK_draft04 (jdtibochab/sensitivityAnalysis): One carbon pool by folate
Organism: an organism or community that the file does not name
4 reactions and 9 genes.
The model file names no subsystems; reactions are grouped by the subsystem or pathway that their identifiers have in BiGG, VMH, KEGG or MetaCyc, so a group may be only a fragment of its pathway.

- ATP C10H12N5O13P3 + H+ + 5-Formyltetrahydrofolate → ADP C10H12N5O10P2 + Phosphate + 5,10-Methenyltetrahydrofolate in the mitochondria. 5-Formyltetrahydrofolate cyclo-ligase (ADP-forming) (EC 6.3.3.2), encoded by CylT015890-RA or CylT020872-RA or CylT029979-RA.
- L-Homocysteine + 5-Methyltetrahydrofolate ⇌ 5,6,7,8-Tetrahydrofolate + L-Methionine in the mitochondria. 5-Methyltetrahydrofolate:L-homocysteine S-methyltransferase (EC 2.1.1.13), encoded by CylT014527-RA.
- 5,6,7,8-Tetrahydrofolate + H+ + S Aminomethyldihydrolipoylprotein ⇌ 5,10-Methylenetetrahydrofolate + Ammonium + Dihydrolipolprotein in the mitochondria. 5,10-Methenyltetrahydrofolate aminomethyltransferase (ammonia-forming) (EC 2.1.2.10), encoded by CylT004614-RA or CylT006192-RA or CylT007530-RA or CylT010957-RA or CylT013787-RA.
- 2 H+ + 5-Formyltetrahydrofolate → H2O + 5,10-Methenyltetrahydrofolate in the mitochondria. 5,10-Methenyltetrahydrofolate aminomethyltransferase (EC 2.1.2.10), encoded by CylT004614-RA or CylT006192-RA or CylT007530-RA or CylT010957-RA or CylT013787-RA.

Genes: CylT015890-RA, CylT020872-RA, CylT029979-RA, CylT014527-RA, CylT004614-RA, CylT006192-RA, CylT007530-RA, CylT010957-RA, CylT013787-RA